1314.999 (emmamglass/Bacterial_Pathogens_GENRE_Database): Lysine degradation
Organism: Streptococcus pyogenes
3 reactions and 5 genes.
The model file names no subsystems; reactions are grouped by the subsystem or pathway that their identifiers have in BiGG, VMH, KEGG or MetaCyc, so a group may be only a fragment of its pathway.
The model names genes by KEGG entries, such as spg:SpyM3_0109. These are probably homologs, not this organism's own genes.

reaction | equation | compartment | EC | gene rule | PMID
Butanoyl-CoA:acetoacetate CoA-transferase | Acetoacetate + Butyryl-CoA ⇌ Acetoacetyl-CoA + Butyrate | cytosol | 2.8.3.9 | spg:SpyM3_0109 or stg:MGAS15252_1241 or spy:SPy_0142 or sph:MGAS10270_Spy1463 | -
glutarate-semialdehyde:NAD+ oxidoreductase | 5-Oxopentanoate + H2O + NAD ⇌ Glutarate + NADH + 2 H+ | cytosol | 1.2.1.20 | stg:MGAS15252_0813 | -
rxn11598 | N6,N6,N6-Trimethyl-L-lysine + 2 Protein ⇌ 2 H2O + Protein N6,N6,N6-trimethyl-L-lysine | cytosol | 3.4.-.- | - | -

Genes: spg:SpyM3_0109, stg:MGAS15252_1241, spy:SPy_0142, sph:MGAS10270_Spy1463, stg:MGAS15252_0813